Pyruvate metabolism - Aurantimicrobium sp. INA4
KEGG pathway aut00620
Organism: Aurantimicrobium sp. INA4 (Prokaryotes > Bacteria > Actinomycetota > Aurantimicrobium)
Projected from a reference pathway through KEGG orthologs, so not all of it need apply to this organism.
Only part of this genome's gene assignments is listed here.
Class: Metabolism > Carbohydrate metabolism

Pyruvate oxidation, pyruvate => acetyl-CoA (module M00307, complete in this genome)
Step 1: Pyruvate + Thiamin diphosphate => 2-(alpha-Hydroxyethyl)thiamine diphosphate. Pyruvate + Thiamin diphosphate <=> 2-(alpha-Hydroxyethyl)thiamine diphosphate + CO2 (R00014, EC 1.2.4.1). Catalysed by pyruvate dehydrogenase E1 component: aceE (AINA4_08900).
Step 2: 2-(alpha-Hydroxyethyl)thiamine diphosphate + Enzyme N6-(lipoyl)lysine <=> [Dihydrolipoyllysine-residue acetyltransferase] S-acetyldihydrolipoyllysine + Thiamin diphosphate (R03270, EC 1.2.4.1). Catalysed by pyruvate dehydrogenase E1 component: aceE.
Step 3: [Dihydrolipoyllysine-residue acetyltransferase] S-acetyldihydrolipoyllysine <=> Acetyl-CoA + Enzyme N6-(dihydrolipoyl)lysine. Acetyl-CoA + Enzyme N6-(dihydrolipoyl)lysine <=> CoA + [Dihydrolipoyllysine-residue acetyltransferase] S-acetyldihydrolipoyllysine (R02569, EC 2.3.1.12). Catalysed by pyruvate dehydrogenase E2 component (dihydrolipoyllysine-residue acetyltransferase): AINA4_08710.
  Alternative to steps 1-3: Pyruvate => Acetyl-CoA. Pyruvate + CoA + NAD+ <=> Acetyl-CoA + CO2 + NADH + H+ (R00209, EC 1.2.1.104). Catalysed by pyruvate dehydrogenase E1 component: aceE; dihydrolipoyl dehydrogenase: pdhD (AINA4_08700); pyruvate dehydrogenase E2 component (dihydrolipoyllysine-residue acetyltransferase): AINA4_08710.
Step 4: Enzyme N6-(dihydrolipoyl)lysine <=> Enzyme N6-(lipoyl)lysine. Enzyme N6-(dihydrolipoyl)lysine + NAD+ <=> Enzyme N6-(lipoyl)lysine + NADH + H+ (R07618, EC 1.8.1.4). Catalysed by dihydrolipoyl dehydrogenase: pdhD.

Further reactions
  Acetate <=> Acetyl adenylate. ATP + Acetate <=> Diphosphate + Acetyl adenylate (R00316, EC 6.2.1.1). Catalysed by acetyl-CoA synthetase: acsA (AINA4_12830).
  Acetyl adenylate <=> Acetyl-CoA. Acetyl adenylate + CoA <=> AMP + Acetyl-CoA (R00236, EC 6.2.1.1). Catalysed by acetyl-CoA synthetase: acsA.
  Acetyl-CoA => alpha-Isopropylmalate. alpha-Isopropylmalate + CoA <=> Acetyl-CoA + 3-Methyl-2-oxobutanoic acid + H2O (R01213, EC 2.3.3.13). Catalysed by 2-isopropylmalate synthase: leuA (AINA4_07300).
  Oxaloacetate <=> Phosphoenolpyruvate. GTP + Oxaloacetate <=> GDP + Phosphoenolpyruvate + CO2 (R00431, EC 4.1.1.32). Catalysed by phosphoenolpyruvate carboxykinase (GTP): pckG (AINA4_03550).
  Oxaloacetate <=> Phosphoenolpyruvate. ITP + Oxaloacetate <=> IDP + Phosphoenolpyruvate + CO2 (R00726, EC 4.1.1.32). Catalysed by phosphoenolpyruvate carboxykinase (GTP): pckG.
  (S)-Malate <=> Fumarate. (S)-Malate <=> Fumarate + H2O (R01082, EC 4.2.1.2). Catalysed by fumarate hydratase, class I: AINA4_02640; fumarate hydratase, class II: fumC (AINA4_04090).
  (S)-Malate <=> Oxaloacetate. (S)-Malate + FAD <=> Oxaloacetate + FADH2 (R01257, EC 1.1.5.4). Catalysed by malate dehydrogenase (quinone): mqo (AINA4_12930).
  Acetaldehyde <=> Acetate. Acetaldehyde + NAD+ + H2O <=> Acetate + NADH + H+ (R00710, EC 1.2.1.3). Catalysed by aldehyde dehydrogenase (NAD+): AINA4_03930, AINA4_13080.

Modules complete in this genome
  Pyruvate oxidation, pyruvate => acetyl-CoA (M00307)
